One subsystem of Model Exported from COBRA Toolbox (emilpaulitz/PCM), a genome-scale metabolic model of an organism or community that the file does not name: 14 reactions and 8 genes.

1. 6-Phosphogluconolactonase, EC 3.1.1.31
   H2O, water + Glucono-delta-lactone-6-phosphate -> H+, proton + 6-Phospho-D-gluconate  (chloroplast)
   Genes: ATCol_0_5G30430

2. ATP:D-fructose-6-phosphate 1-phosphotransferase, EC 2.7.1.11
   Adenosine 5-triphosphate + H+, proton + D-Fructose 6-phosphate -> Adenosine 5-diphosphate + Fructose 1,6-bisphosphate  (chloroplast)
   Genes: ATCol_0_2G28080

3. ATP:2-deoxy-D-ribose 5-phosphotransferase
   Adenosine 5-diphosphate + 2-Deoxy-D-ribose 5-phosphate -> Adenosine 5-triphosphate + H+, proton + Deoxyribose  (chloroplast)
   Genes: ATCol_0_1G25400
   Note: Imported from aragem model, gpr from Uniprot

4. ATP:D-fructose-6-phosphate 1-phosphotransferase, EC 2.7.1.11
   Adenosine 5-triphosphate + H+, proton + D-Fructose 6-phosphate -> Adenosine 5-diphosphate + Fructose 1,6-bisphosphate  (chloroplast)
   Genes: ATCol_0_5G58700

5. ATP:D-gluconate 6-phosphotransferase
   Adenosine 5-triphosphate + D-Gluconic acid -> Adenosine 5-diphosphate + 2 H+, proton + 6-Phospho-D-gluconate  (chloroplast)
   Note: Evidence and GPR from Uniprot or BRENDA

6. D-Ribose 1,5-phosphomutase (reversible)
   2 H+, proton + D-Ribose 5-phosphate -> alpha-D-Ribose 1-phosphate  (chloroplast)
   Genes: ATCol_0_5G49490

7. D-Ribose 1,5-phosphomutase
   alpha-D-Ribose 1-phosphate -> 2 H+, proton + D-Ribose 5-phosphate  (chloroplast)
   Genes: ATCol_0_5G49490

8. beta-D-glucose:NAD+ 1-oxoreductase
   beta-D-Glucose + NAD+ -> NADH + H+, proton + D-Glucono-1,5-lactone  (chloroplast)
   Genes: ATCol_0_1G31920
   Note: Evidence and GPR from Uniprot or BRENDA

9. D-glucono-1,5-lactone lactonohydrolase
   H2O, water + D-Glucono-1,5-lactone -> D-Gluconic acid  (chloroplast)
   Note: Evidence and GPR from Uniprot or BRENDA

10. beta-D-glucose:NAD+ 1-oxoreductase
   beta-D-Glucose + NAD+ -> NADH + H+, proton + D-Glucono-1,5-lactone  (chloroplast)
   Genes: ATCol_0_5G20450
   Note: Evidence and GPR from Uniprot or BRENDA

11. beta-D-glucose:NAD+ 1-oxoreductase
   beta-D-Glucose + NAD+ -> NADH + H+, proton + D-Glucono-1,5-lactone  (chloroplast)
   Genes: ATCol_0_5G35030
   Note: Evidence and GPR from Uniprot or BRENDA

12. beta-D-glucose:NADP+ 1-oxoreductase
   NADP+ + beta-D-Glucose -> NADPH + H+, proton + D-Glucono-1,5-lactone  (chloroplast)
   Genes: ATCol_0_1G31920
   Note: Evidence and GPR from Uniprot or BRENDA

13. beta-D-glucose:NADP+ 1-oxoreductase
   NADP+ + beta-D-Glucose -> NADPH + H+, proton + D-Glucono-1,5-lactone  (chloroplast)
   Genes: ATCol_0_5G20450
   Note: Evidence and GPR from Uniprot or BRENDA

14. beta-D-glucose:NADP+ 1-oxoreductase
   NADP+ + beta-D-Glucose -> NADPH + H+, proton + D-Glucono-1,5-lactone  (chloroplast)
   Genes: ATCol_0_5G35030
   Note: Evidence and GPR from Uniprot or BRENDA

Genes: ATCol_0_5G30430, ATCol_0_2G28080, ATCol_0_5G58700, ATCol_0_5G49490, ATCol_0_1G31920, ATCol_0_5G20450, ATCol_0_5G35030, ATCol_0_1G25400

Subsystem: Pentose phosphate pathway